# Cardiolipin Biosynthesis CL(22:6(4Z,7Z,10Z,13Z,16Z,19Z)/22:5(4Z,7Z,10Z,13Z,16Z)/22:5(7Z,10Z,13Z,16Z,19Z)/16:0) (SMP0341422)

Organism: Mus musculus
Category: Metabolite Pathway / Metabolic

## Summary
Cardiolipin (CL) is an important component of the inner mitochondrial membrane where it constitutes about 20% of the total lipid composition. It is essential for the optimal function of numerous enzymes that are involved in mitochondrial energy metabolism (Wikipedia). Cardiolipin biosynthesis occurs mainly in the mitochondria, but there also exists an alternative synthesis route for CDP-diacylglycerol that takes place in the endoplasmic reticulum. This second route may supplement this pathway. All membrane-localized enzymes are coloured dark green in the image. First, dihydroxyacetone phosphate (or glycerone phosphate) from glycolysis is used by the cytosolic enzyme glycerol-3-phosphate dehydrogenase [NAD(+)] to synthesize sn-glycerol 3-phosphate. Second, the mitochondrial outer membrane enzyme glycerol-3-phosphate acyltransferase esterifies an acyl-group to the sn-1 position of sn-glycerol 3-phosphate to form 1-acyl-sn-glycerol 3-phosphate (lysophosphatidic acid or LPA). Third, the enzyme 1-acyl-sn-glycerol-3-phosphate acyltransferase converts LPA into phosphatidic acid (PA or 1,2-diacyl-sn-glycerol 3-phosphate) by esterifying an acyl-group to the sn-2 position of the glycerol backbone. PA is then transferred to the inner mitochondrial membrane to continue cardiolipin synthesis. Fourth, magnesium-dependent phosphatidate cytidylyltransferase catalyzes the conversion of PA into CDP-diacylglycerol. Fifth, CDP-diacylglycerol--glycerol-3-phosphate 3-phosphatidyltransferase synthesizes phosphatidylglycerophosphate (PGP). Sixth, phosphatidylglycerophosphatase and protein-tyrosine phosphatase dephosphorylates PGP to form phosphatidylglycerol (PG). Last, cardiolipin synthase catalyzes the synthesis of cardiolipin by transferring a phosphatidyl group from a second CDP-diacylglycerol to PG. It requires a divalent metal cation cofactor.

## References
PMID 3027100, PMID 3755721, PMID 3015943, PMID 1721057, PMID 16682971, PMID 16141072